Phosphatidylcholine Biosynthesis PC(20:5(5Z,8Z,11Z,14Z,17Z)/20:1(11Z)) (PW168274)

Organism: Rattus norvegicus
Category: Metabolic
Propagated by homology from PW015650

Description
Phosphatidylcholines (PC) are a class of phospholipids that incorporate a phosphocholine headgroup into a diacylglycerol backbone. They are the most abundant phospholipid in eukaryotic cell membranes and has both structural and signalling roles. In eukaryotes, there exist two phosphatidylcholine biosynthesis pathways: the Kennedy pathway and the methylation pathway. The Kennedy pathway begins with the direct phosphorylation of free choline into phosphocholine followed by conversion into CDP-choline and subsequently phosphatidylcholine. It is the major synthesis route in animals. The methylation pathway involves the 3 successive methylations of phosphatidylethanolamine to form phosphatidylcholine. The first reaction of the Kennedy pathway involves the cytosol-localized enzyme choline/ethanolamine kinase catalyzing the conversion of choline into phosphocholine. Second, choline-phosphate cytidylyltransferase, localized to the endoplasmic reticulum membrane, catalyzes the conversion of phosphocholine to CDP-choline. Last, choline/ethanolaminephosphotransferase catalyzes phosphatidylcholine biosynthesis from CDP-choline. It requires either magnesium or manganese ions as cofactors. A parallel Kennedy pathway forms phosphatidylethanolamine from ethanolamine - the only difference being a different enzyme, ethanolamine-phosphate cytidylyltransferase, catalyzing the second step. Phosphatidylethanolamine is also synthesized from phosphatidylserine in the mitochondrial membrane by phosphatidylserine decarboxylase. Phosphatidylethanolamine funnels into the methylation pathway in which phosphatidylethanolamine N-methyltransferase (PEMT) then catalyzes three sequential N-methylation steps to convert phosphatidylethanolamine to phosphatidylcholine. PEMT uses S-adenosyl-L-methionine as a methyl donor.

Reactions among these elements
1. Ethanolamine + Adenosine triphosphate => O-Phosphoethanolamine + Adenosine diphosphate + Hydrogen Ion; catalysed by Choline/ethanolamine kinase (Chka)
2. Cytidine triphosphate + O-Phosphoethanolamine => Pyrophosphate + CDP-ethanolamine; catalysed by Ethanolamine-phosphate cytidylyltransferase (Pcyt2)
3. CDP-ethanolamine + DG(20:5(5Z,8Z,11Z,14Z,17Z)/20:1(11Z)/0:0) => Cytidine monophosphate + PE(20:5(5Z,8Z,11Z,14Z,17Z)/20:1(11Z)); catalysed by Choline/ethanolaminephosphotransferase
4. S-Adenosylmethionine + PE(20:5(5Z,8Z,11Z,14Z,17Z)/20:1(11Z)) => S-Adenosylhomocysteine + PE-NMe(20:5(5Z,8Z,11Z,14Z,17Z)/20:1(11Z)); catalysed by Phosphatidylethanolamine N-methyltransferase
5. PE-NMe(20:5(5Z,8Z,11Z,14Z,17Z)/20:1(11Z)) + S-Adenosylmethionine => PE-NMe2(20:5(5Z,8Z,11Z,14Z,17Z)/20:1(11Z)) + S-Adenosylhomocysteine; catalysed by Phosphatidylethanolamine N-methyltransferase
6. S-Adenosylmethionine + PE-NMe2(20:5(5Z,8Z,11Z,14Z,17Z)/20:1(11Z)) => S-Adenosylhomocysteine + PC(20:5(5Z,8Z,11Z,14Z,17Z)/20:1(11Z)); catalysed by Phosphatidylethanolamine N-methyltransferase
7. Choline + Adenosine triphosphate => Phosphorylcholine + Adenosine diphosphate; catalysed by Choline/ethanolamine kinase (Chka)
8. Phosphorylcholine + Cytidine triphosphate + Hydrogen Ion => CDP-Choline + Pyrophosphate; catalysed by Choline-phosphate cytidylyltransferase (Pcyt1a)
9. CDP-Choline + DG(20:5(5Z,8Z,11Z,14Z,17Z)/20:1(11Z)/0:0) => Cytidine monophosphate + Hydrogen Ion + PC(20:5(5Z,8Z,11Z,14Z,17Z)/20:1(11Z)); catalysed by Choline/ethanolaminephosphotransferase
10. Phosphorylcholine => CDP-Choline; catalysed by Choline-phosphate cytidylyltransferase A (Pcyt2)
11. PS(20:5(5Z,8Z,11Z,14Z,17Z)/20:1(11Z)) => PE(20:5(5Z,8Z,11Z,14Z,17Z)/20:1(11Z)) + Carbon dioxide; catalysed by Phosphatidylserine decarboxylase

Proteins
Ethanolamine-phosphate cytidylyltransferase (Pcyt2, Q6AZ30); Ethanolamine-phosphate cytidylyltransferase (Pcyt2, O88637); Phosphatidylethanolamine N-methyltransferase (Pemt, Q08388); Phosphatidylethanolamine N-methyltransferase (Pemt, Q5BK89); Choline-phosphate cytidylyltransferase; Choline/ethanolamine kinase; Choline/EthanolaminePhosphoTransferase

Genes in the diagram
Pcyt1b, Etnk2, Selenoi, Pisd

Metabolites
Adenosine diphosphate; Adenosine triphosphate; Carbon dioxide; CDP-Choline; CDP-ethanolamine; Choline; Cytidine monophosphate; Cytidine triphosphate; DG(20:5(5Z,8Z,11Z,14Z,17Z)/20:1(11Z)/0:0); Ethanolamine; Hydrogen Ion; O-Phosphoethanolamine; PC(20:5(5Z,8Z,11Z,14Z,17Z)/20:1(11Z)); PE(20:5(5Z,8Z,11Z,14Z,17Z)/20:1(11Z)); PE-NMe(20:5(5Z,8Z,11Z,14Z,17Z)/20:1(11Z)); PE-NMe2(20:5(5Z,8Z,11Z,14Z,17Z)/20:1(11Z)); Phosphorylcholine; PS(20:5(5Z,8Z,11Z,14Z,17Z)/20:1(11Z)); Pyrophosphate; S-Adenosylhomocysteine; S-Adenosylmethionine